Cardiolipin Biosynthesis CL(22:6(4Z,7Z,10Z,13Z,16Z,19Z)/22:5(4Z,7Z,10Z,13Z,16Z)/22:6(4Z,7Z,10Z,13Z,16Z,19Z)/20:4(5Z,8Z,11Z,14Z)) (SMP0254619)

Organism: Homo sapiens
Category: Metabolite Pathway / Metabolic

Description:
Cardiolipin (CL) is an important component of the inner mitochondrial membrane where it constitutes about 20% of the total lipid composition. It is essential for the optimal function of numerous enzymes that are involved in mitochondrial energy metabolism (Wikipedia). Cardiolipin biosynthesis occurs mainly in the mitochondria, but there also exists an alternative synthesis route for CDP-diacylglycerol that takes place in the endoplasmic reticulum. This second route may supplement this pathway. All membrane-localized enzymes are coloured dark green in the image. First, dihydroxyacetone phosphate (or glycerone phosphate) from glycolysis is used by the cytosolic enzyme glycerol-3-phosphate dehydrogenase [NAD(+)] to synthesize sn-glycerol 3-phosphate. Second, the mitochondrial outer membrane enzyme glycerol-3-phosphate acyltransferase esterifies an acyl-group to the sn-1 position of sn-glycerol 3-phosphate to form 1-acyl-sn-glycerol 3-phosphate (lysophosphatidic acid or LPA). Third, the enzyme 1-acyl-sn-glycerol-3-phosphate acyltransferase converts LPA into phosphatidic acid (PA or 1,2-diacyl-sn-glycerol 3-phosphate) by esterifying an acyl-group to the sn-2 position of the glycerol backbone. PA is then transferred to the inner mitochondrial membrane to continue cardiolipin synthesis. Fourth, magnesium-dependent phosphatidate cytidylyltransferase catalyzes the conversion of PA into CDP-diacylglycerol. Fifth, CDP-diacylglycerol--glycerol-3-phosphate 3-phosphatidyltransferase synthesizes phosphatidylglycerophosphate (PGP). Sixth, phosphatidylglycerophosphatase and protein-tyrosine phosphatase dephosphorylates PGP to form phosphatidylglycerol (PG). Last, cardiolipin synthase catalyzes the synthesis of cardiolipin by transferring a phosphatidyl group from a second CDP-diacylglycerol to PG. It requires a divalent metal cation cofactor.

Reactions among these elements:
1. Dihydroxyacetone phosphate + NADH => Glycerol 3-phosphate + NAD; catalysed by Glycerol-3-phosphate dehydrogenase [NAD(+)], cytoplasmic (GPD1)
2. Docosahexaenoyl-CoA + Glycerol 3-phosphate => Coenzyme A + LysoPA(22:6(4Z,7Z,10Z,13Z,16Z,19Z)/0:0); catalysed by Glycerol-3-phosphate acyltransferase (GPAM)
3. LysoPA(22:6(4Z,7Z,10Z,13Z,16Z,19Z)/0:0) + Osbondoyl-CoA => PA(22:6(4Z,7Z,10Z,13Z,16Z,19Z)/22:5(4Z,7Z,10Z,13Z,16Z)) + Coenzyme A; catalysed by 1-Acyl-sn-glycerol-3-phosphate acyltransferase epsilon (AGPAT5)
4. Cytidine triphosphate + PA(22:6(4Z,7Z,10Z,13Z,16Z,19Z)/22:5(4Z,7Z,10Z,13Z,16Z)) => Pyrophosphate + CDP-DG(22:6(4Z,7Z,10Z,13Z,16Z,19Z)/22:5(4Z,7Z,10Z,13Z,16Z)); catalysed by Phosphatidate cytidylyltransferase 2 (CDS2)
5. CDP-DG(22:6(4Z,7Z,10Z,13Z,16Z,19Z)/22:5(4Z,7Z,10Z,13Z,16Z)) + Glycerol 3-phosphate => PGP(22:6(4Z,7Z,10Z,13Z,16Z,19Z)/22:5(4Z,7Z,10Z,13Z,16Z)) + Cytidine monophosphate; catalysed by CDP-diacylglycerol--glycerol-3-phosphate 3-phosphatidyltransferase, mitochondrial (PGS1)

Proteins:
Glycerol-3-phosphate dehydrogenase [NAD(+)], cytoplasmic (GPD1, P21695); 1-Acyl-sn-glycerol-3-phosphate acyltransferase epsilon (AGPAT5, Q9NUQ2); Phosphatidate cytidylyltransferase 2 (CDS2, O95674); CDP-diacylglycerol--glycerol-3-phosphate 3-phosphatidyltransferase, mitochondrial (PGS1, Q32NB8); Phosphatidylglycerophosphatase and protein-tyrosine phosphatase 1 (PTPMT1, Q8WUK0); Cardiolipin synthase (CRLS1, Q9UJA2); Glycerol-3-phosphate acyltransferase

Genes in the diagram:
GPAM

Metabolites:
CDP-DG(22:6(4Z,7Z,10Z,13Z,16Z,19Z)/20:4(5Z,8Z,11Z,14Z)); CDP-DG(22:6(4Z,7Z,10Z,13Z,16Z,19Z)/22:5(4Z,7Z,10Z,13Z,16Z)); Coenzyme A; Cytidine monophosphate; Cytidine triphosphate; Dihydroxyacetone phosphate; Docosahexaenoyl-CoA; Glycerol 3-phosphate; Hydrogen Ion; LysoPA(22:6(4Z,7Z,10Z,13Z,16Z,19Z)/0:0); NAD; NADH; Osbondoyl-CoA; PA(22:6(4Z,7Z,10Z,13Z,16Z,19Z)/22:5(4Z,7Z,10Z,13Z,16Z)); PG(16:0/16:0); PGP(22:6(4Z,7Z,10Z,13Z,16Z,19Z)/22:5(4Z,7Z,10Z,13Z,16Z)); Phosphate; Pyrophosphate; Water

References:
PMID 16678169, PMID 21173190, PMID 22409430, PMID 18238778, PMID 16460752, PMID 24549054, PMID 7772607, PMID 14702039, PMID 17974005